Teichoic acid biosynthesis - Corynebacterium diphtheriae HC04
KEGG pathway cda00552
Organism: Corynebacterium diphtheriae HC04 (Prokaryotes > Bacteria > Actinomycetota > Corynebacterium)
Genes are placed on KEGG's reference pathway by orthology. The organism may not use every step.
Class: Metabolism > Glycan biosynthesis and metabolism

Reactions:
di-trans,poly-cis-Undecaprenyl diphosphate => di-trans,poly-cis-Undecaprenyl phosphate. di-trans,poly-cis-Undecaprenyl diphosphate + H2O <=> di-trans,poly-cis-Undecaprenyl phosphate + Orthophosphate (R05627, EC 3.6.1.27). Catalysed by undecaprenyl-diphosphatase: CDHC04_1175.
UDP-N-acetyl-D-glucosamine + di-trans,poly-cis-Undecaprenyl phosphate => N-Acetyl-alpha-D-glucosaminyl-diphospho-ditrans,octacis-undecaprenol. UDP-N-acetyl-D-glucosamine + di-trans,poly-cis-Undecaprenyl phosphate <=> N-Acetyl-alpha-D-glucosaminyl-diphospho-ditrans,octacis-undecaprenol + UMP (R12859, EC 2.7.8.33). Catalysed by UDP-GlcNAc:undecaprenyl-phosphate/decaprenyl-phosphate GlcNAc-1-phosphate transferase: rfe (CDHC04_0958).
